One subsystem of 1009464.3 (emmamglass/Gardnerella_Pangenome), a genome-scale metabolic model of Gardnerella vaginalis HMP9231: 4 reactions and 1 gene.
The model file names no subsystems; reactions are grouped by the subsystem or pathway that their identifiers have in BiGG, VMH, KEGG or MetaCyc, so a group may be only a fragment of its pathway.
Gene identifiers with a prefix, such as gvg:HMPREF0421_20796, appear to be sequence matches in KEGG and can belong to other species.

1. 1D-myo-Inositol 4-phosphate phosphohydrolase, EC 3.1.3.25
   Inositol 4-phosphate + H2O → Phosphate + L-Inositol  (cytosol)
   Genes: gvg:HMPREF0421_20796

2. CDPdiacylglycerol:myo-inositol 3-phosphatidyltransferase, EC 2.7.8.11
   L-Inositol + CDP-diacylglycerol ⇌ 1-Phosphatidyl-myo-inositol + CMP + H+  (cytosol)

3. 1-Phosphatidyl-D-myo-inositol inositolphosphohydrolase, EC 3.1.4.3, 4.6.1.13
   H2O + 1-Phosphatidyl-myo-inositol ⇌ H+ + Inositol 1-phosphate + 1,2-Diacyl-sn-glycerol  (cytosol)

4. 1D-myo-Inositol 1-phosphate phosphohydrolase, EC 3.1.3.25
   Inositol 1-phosphate + H2O → L-Inositol + Phosphate  (cytosol)
   Genes: gvg:HMPREF0421_20796

Subsystem: Inositol phosphate metabolism